AGORA2 Bacteroides fragilis CL05T00C42: Lysine metabolism
Organism: Bacteroides fragilis CL05T00C42
13 reactions and 14 genes.

reaction | equation | compartment | EC | gene rule | PMID
Lysine biosynthesis AAA pathway 2/AcetylCoA to Lysine | N2-Acetyl-L-aminoadipyl-delta-phosphate + NADPH → N2-Acetyl-L-aminoadipate semialdehyde + NADP+ + phosphate | cytosol | - | HMPREF1079_RS13235 or WP_005784257.1 | -
N2-(D-1-carboxylethyl)-L-lysine:NADP+ oxidoreductase (L-lysine-forming) | H2O + Lysopine + NADP+ ⇌ H+ + L-lysine + NADPH + Pyruvate | cytosol | - | HMPREF1079_RS13595 or WP_005796496.1 | -
Lysine 2,3-aminomutase (EC 5.4.3.2) | L-lysine ⇌ (3S)-3,6-Diaminohexanoate | cytosol | 5.4.3.2 | HMPREF1079_RS08745 | -
lysine decarboxylase | H+ + L-lysine → 1,5-Diaminopentane + CO2 | cytosol | 4.1.1.18 | WP_005783873.1 | -
4-hydroxy-tetrahydrodipicolinate synthase | L-Aspartate 4-semialdehyde + Pyruvate ⇌ 4-hydroxy-tetrahydrodipicolinate + H2O + H+ | cytosol | - | 997880.3.3739.peg | -
4-hydroxy-tetrahydrodipicolinate reductase | 4-hydroxy-tetrahydrodipicolinate + H+ + NADH ⇌ H2O + NAD+ + 2,3,4,5-Tetrahydrodipicolinate | cytosol | - | 997880.3.1757.peg | -
L,L-diaminopimelate aminotransferase | LL-2,6-Diaminoheptanedioate + 2-Oxoglutarate ⇌ L-glutamate + H2O + H+ + 2,3,4,5-Tetrahydrodipicolinate | cytosol | 2.6.1.83 | 997880.3.716.peg | -
N6-(L-1,3-Dicarboxypropyl)-L-lysine:NAD+ oxidoreductase | H2O + NAD+ + L-saccharopinate(1-) ⇌ L-allysine + L-glutamate + H+ + NADH | cytosol | - | WP_005801052.1 | -
2,5-Diaminohexanoate:NADP+ oxidoreductase (deaminating) | 2,5-Diaminohexanoate + H2O + NADP+ ⇌ 2-Amino-5-oxohexanoate + H+ + NADPH + Ammonium | cytosol | - | WP_005790557.1 | -
2,5-Diaminohexanoate:NAD+ oxidoreductase (deaminating) | 2,5-Diaminohexanoate + H2O + NAD+ ⇌ 2-Amino-5-oxohexanoate + H+ + NADH + Ammonium | cytosol | - | WP_005790557.1 | -
N-acetyl-L,L-diaminopimelate deacetylase | H2O + N6-Acetyl-LL-2,6-diaminoheptanedioate ⇌ LL-2,6-Diaminoheptanedioate + Acetate | cytosol | 3.5.1.47 | 997880.3.4424_17.peg | -
diaminopimelate epimerase | LL-2,6-Diaminoheptanedioate ⇌ meso-2,6-Diaminoheptanedioate | cytosol | 5.1.1.7 | 997880.3.3558.peg | -
L-2-Amino-6-oxopimelate conversion to 2,3,4,5-Tetrahydrodipicolinate (spontaneous) | L-2-Amino-6-oxopimelate → H2O + H+ + 2,3,4,5-Tetrahydrodipicolinate | cytosol | - | 997880.3.4425_12.peg | -

Genes: 997880.3.716.peg, 997880.3.1757.peg, 997880.3.3739.peg, HMPREF1079_RS13235, WP_005784257.1, HMPREF1079_RS13595, WP_005796496.1, WP_005790557.1, 997880.3.4424_17.peg, 997880.3.3558.peg, 997880.3.4425_12.peg, HMPREF1079_RS08745, WP_005783873.1, WP_005801052.1